Lactobacillus equi DSM 15833 = JCM 10991 (Tjmoutinho/Lactobacillus): Pentose and glucuronate interconversions
Organism: Ligilactobacillus equi DSM 15833 = JCM 10991
11 reactions and 14 genes.
The model file names no subsystems; reactions are grouped by the subsystem or pathway that their identifiers have in BiGG, VMH, KEGG or MetaCyc, so a group may be only a fragment of its pathway.

1. ATP:D-ribulose 5-phosphotransferase, EC 2.7.1.16, 2.7.1.47
   ATP + D-Ribulose <=> ADP + H+ + D-Ribulose5-phosphate  (cytosol)
   Genes: 1423740_._3_._peg_._2105 or 1423740_._3_._peg_._17

2. D-xylose aldose-ketose-isomerase, EC 5.3.1.5
   Xylose <=> D-Lyxulose  (cytosol)
   Genes: 1423740_._3_._peg_._1823

3. UTP:alpha-D-glucose-1-phosphate uridylyltransferase, EC 2.7.7.9
   UTP + Glucose-1-phosphate <=> PPi + UDP-glucose  (cytosol)
   Genes: 1423740_._3_._peg_._1943 or 1423740_._3_._peg_._731

4. 2-Dehydro-3-deoxy-D-gluconate:NAD+ 5-oxidoreductase, EC 1.1.1.125, 1.1.1.127
   NAD + 2-keto-3-deoxygluconate <=> NADH + H+ + 2,5-Diketo-3-deoxy-D-gluconate  (cytosol)
   Genes: 1423740_._3_._peg_._327 or 1423740_._3_._peg_._327

5. ATP:L-xylulose 1-phosphotransferase, EC 2.7.1.5
   ATP + L-Lyxulose <=> ADP + H+ + L-Xylulose 1-phosphate  (cytosol)
   Genes: 1423740_._3_._peg_._2139

6. L-xylulose 1-phosphate glycolaldehyde-lyase (glycerone-phosphate-forming), EC 4.1.2.19
   L-Xylulose 1-phosphate <=> Glycerone-phosphate + Glycolaldehyde  (cytosol)
   Genes: 1423740_._3_._peg_._1363

7. L-Arabitol:NADP+ 1-oxidoreductase, EC 1.1.1.21
   NADP + L-Lyxitol <=> NADPH + H+ + L-Arabinose  (cytosol)
   Genes: 1423740_._3_._peg_._220 or 1423740_._3_._peg_._727

8. L-Arabinose aldose-ketose-isomerase, EC 5.3.1.4
   L-Arabinose <=> L-Ribulose  (cytosol)
   Genes: 1423740_._3_._peg_._2107 or 1423740_._3_._peg_._28

9. ATP:L-ribulose 5-phosphotransferase, EC 2.7.1.16
   ATP + L-Ribulose <=> ADP + H+ + L-ribulose-5-phosphate  (cytosol)
   Genes: 1423740_._3_._peg_._2105

10. L-ribulose-5-phosphate 4-epimerase, EC 5.1.3.4
   L-ribulose-5-phosphate <=> D-Xylulose5-phosphate  (cytosol)
   Genes: 1423740_._3_._peg_._2106

11. L-ribulose-5-phosphate 3-epimerase, EC 5.-.-.-, 5.1.3.1, 5.1.3.22
   L-ribulose-5-phosphate <=> L-Xylulose 5-phosphate  (cytosol)
   Genes: 1423740_._3_._peg_._1367

Genes: 1423740_._3_._peg_._2106, 1423740_._3_._peg_._2105, 1423740_._3_._peg_._17, 1423740_._3_._peg_._2107, 1423740_._3_._peg_._28, 1423740_._3_._peg_._1823, 1423740_._3_._peg_._1943, 1423740_._3_._peg_._731, 1423740_._3_._peg_._327, 1423740_._3_._peg_._2139, 1423740_._3_._peg_._1367, 1423740_._3_._peg_._220, 1423740_._3_._peg_._727, 1423740_._3_._peg_._1363